Phenylalanine, tyrosine and tryptophan biosynthesis in Homo sapiens (part 2 of 3)
Subsystem of ecModel (SysBioChalmers/EnzymeConstrained_humanModels), a genome-scale metabolic model of Homo sapiens. It holds 592 reactions and 129 genes.

215. (reversible) (No1)
   1.3275e-08 prot_P30041 [extracellular] + pmet_HMR_6808_REV [cytosol] → dopamine [cytosol] + H2O2 [cytosol]
   Genes: PRDX6

216. (reversible) (No2)
   2.0425e-05 prot_P11678 [extracellular] + pmet_HMR_6808_REV [cytosol] → dopamine [cytosol] + H2O2 [cytosol]
   Genes: EPX

217. (reversible) (No3)
   2.0425e-05 prot_Q92626 [extracellular] + pmet_HMR_6808_REV [cytosol] → dopamine [cytosol] + H2O2 [cytosol]
   Genes: PXDN

218. (reversible) (No4)
   2.0425e-05 prot_A1KZ92 [extracellular] + pmet_HMR_6808_REV [cytosol] → dopamine [cytosol] + H2O2 [cytosol]
   Genes: PXDNL

219. (reversible) (No5)
   2.0425e-05 prot_P22079 [extracellular] + pmet_HMR_6808_REV [cytosol] → dopamine [cytosol] + H2O2 [cytosol]
   Genes: LPO

220. (reversible) (arm)
   dopamine-O-quinone + GSH → pmet_HMR_6811_REV  (cytosol)
   Genes: MGST1 or GSTO2 or GSTP1 or MGST2 or GSTT2 or GSTZ1 or GSTT2B or GSTM1 or GSTM5 or GSTM3 or MGST3 or GSTO1 or HPGDS or GSTM4 or GSTA4 or GSTA3 or GSTA5 or GSTK1 or GSTM2 or GSTA1 or GSTA2 or GSTT1

221. (reversible) (No1)
   2.0276e-07 prot_P10620 [extracellular] + pmet_HMR_6811_REV [cytosol] → 5-S-glutathionyl-dopamine [cytosol]
   Genes: MGST1

222. (arm)
   5-S-glutathionyl-dopamine → pmet_HMR_6811  (cytosol)
   Genes: MGST1 or GSTO2 or GSTP1 or MGST2 or GSTT2 or GSTZ1 or GSTT2B or GSTM1 or GSTM5 or GSTM3 or MGST3 or GSTO1 or HPGDS or GSTM4 or GSTA4 or GSTA3 or GSTA5 or GSTK1 or GSTM2 or GSTA1 or GSTA2 or GSTT1

223. (No1)
   pmet_HMR_6811 [cytosol] + 2.8935e-08 prot_P10620 [extracellular] → dopamine-O-quinone [cytosol] + GSH [cytosol]
   Genes: MGST1

224. (reversible) (arm)
   dopamine-O-quinone + H2O2 → pmet_HMR_6813_REV  (cytosol)
   Genes: MPO or TPO or PRDX6 or EPX or LPO or ENSG00000277603

225. (reversible) (No1)
   8.6806e-07 prot_P05164 [extracellular] + pmet_HMR_6813_REV [cytosol] → dopaminochrome [cytosol] + 2 H+ [cytosol] + H2O [cytosol]
   Genes: MPO

226. (arm)
   dopaminochrome + 2 H+ + H2O → pmet_HMR_6813  (cytosol)
   Genes: MPO or TPO or PRDX6 or EPX or LPO or ENSG00000277603

227. (No1)
   pmet_HMR_6813 [cytosol] + 8.6806e-07 prot_P05164 [extracellular] → dopamine-O-quinone [cytosol] + H2O2 [cytosol]
   Genes: MPO

228. (No2)
   pmet_HMR_6813 [cytosol] + 8.0283e-06 prot_P07202 [extracellular] → dopamine-O-quinone [cytosol] + H2O2 [cytosol]
   Genes: TPO

229. (No3)
   1.3275e-08 prot_P30041 [extracellular] + pmet_HMR_6813 [cytosol] → dopamine-O-quinone [cytosol] + H2O2 [cytosol]
   Genes: PRDX6

230. (No4)
   2.0425e-05 prot_P11678 [extracellular] + pmet_HMR_6813 [cytosol] → dopamine-O-quinone [cytosol] + H2O2 [cytosol]
   Genes: EPX

231. (No5)
   2.0425e-05 prot_P22079 [extracellular] + pmet_HMR_6813 [cytosol] → dopamine-O-quinone [cytosol] + H2O2 [cytosol]
   Genes: LPO

232. (No1)
   dopaminochrome [cytosol] + H+ [cytosol] + NADPH [cytosol] + 9.9206e-05 prot_Q08257 [extracellular] → leukoaminochrome [cytosol] + NADP+ [cytosol]
   Genes: CRYZ

233. (reversible) (No1)
   leukoaminochrome [cytosol] + NADP+ [cytosol] + 9.9206e-05 prot_Q08257 [extracellular] → dopaminochrome [cytosol] + H+ [cytosol] + NADPH [cytosol]
   Genes: CRYZ

234. (reversible) (arm)
   dopaminochrome + GSH → pmet_HMR_6815_REV  (cytosol)
   Genes: MGST1 or GSTO2 or GSTP1 or MGST2 or GSTT2 or GSTZ1 or GSTT2B or GSTM1 or GSTM5 or GSTM3 or MGST3 or GSTO1 or HPGDS or GSTM4 or GSTA4 or GSTA3 or GSTA5 or GSTK1 or GSTM2 or GSTA1 or GSTA2 or GSTT1

235. (reversible) (No1)
   2.0276e-07 prot_P10620 [extracellular] + pmet_HMR_6815_REV [cytosol] → 5-S-glutathionyl-aminochrome reduced [cytosol]
   Genes: MGST1

236. (arm)
   5-S-glutathionyl-aminochrome reduced → pmet_HMR_6815  (cytosol)
   Genes: MGST1 or GSTO2 or GSTP1 or MGST2 or GSTT2 or GSTZ1 or GSTT2B or GSTM1 or GSTM5 or GSTM3 or MGST3 or GSTO1 or HPGDS or GSTM4 or GSTA4 or GSTA3 or GSTA5 or GSTK1 or GSTM2 or GSTA1 or GSTA2 or GSTT1

237. (No1)
   2.8935e-08 prot_P10620 [extracellular] + pmet_HMR_6815 [cytosol] → dopaminochrome [cytosol] + GSH [cytosol]
   Genes: MGST1

238. (reversible) (arm)
   GSH + L-dopaquinone → pmet_HMR_6883_REV  (cytosol)
   Genes: MGST1 or GSTO2 or GSTP1 or MGST2 or GSTT2 or GSTZ1 or GSTT2B or GSTM1 or GSTM5 or GSTM3 or MGST3 or GSTO1 or HPGDS or GSTM4 or GSTA4 or GSTA3 or GSTA5 or GSTK1 or GSTM2 or GSTA1 or GSTA2 or GSTT1

239. (reversible) (No1)
   2.0276e-07 prot_P10620 [extracellular] + pmet_HMR_6883_REV [cytosol] → 5-S-glutathionyl-L-dopa [cytosol]
   Genes: MGST1

240. (arm)
   5-S-glutathionyl-L-dopa → pmet_HMR_6883  (cytosol)
   Genes: MGST1 or GSTO2 or GSTP1 or MGST2 or GSTT2 or GSTZ1 or GSTT2B or GSTM1 or GSTM5 or GSTM3 or MGST3 or GSTO1 or HPGDS or GSTM4 or GSTA4 or GSTA3 or GSTA5 or GSTK1 or GSTM2 or GSTA1 or GSTA2 or GSTT1

241. (No1)
   2.8935e-08 prot_P10620 [extracellular] + pmet_HMR_6883 [cytosol] → GSH [cytosol] + L-dopaquinone [cytosol]
   Genes: MGST1

242. HMR 6876
   2-carboxy-2,3-dihydro-5,6-dihydroxyindole + L-dopaquinone → L-dopa + L-dopachrome  (cytosol)

243. (reversible)
   L-dopa + L-dopachrome → 2-carboxy-2,3-dihydro-5,6-dihydroxyindole + L-dopaquinone  (cytosol)

244. (arm)
   L-dopa + SAM → pmet_HMR_6730  (cytosol)
   Genes: COMT or LRRC51 or TOMT

245. (No1)
   0.00028058 prot_P21964 [extracellular] + pmet_HMR_6730 [cytosol] → 3-O-methyldopa [cytosol] + H+ [cytosol] + SAH [cytosol]
   Genes: COMT

246. (No2)
   0.00028058 prot_Q8WZ04 [extracellular] + pmet_HMR_6730 [cytosol] → 3-O-methyldopa [cytosol] + H+ [cytosol] + SAH [cytosol]
   Genes: LRRC51

247. (No1)
   H+ [cytosol] + L-dopa [cytosol] + 0.0039683 prot_P20711 [extracellular] → CO2 [cytosol] + dopamine [cytosol]
   Genes: DDC

248. (No2)
   2.8935e-08 prot_Q9H4Y5 [extracellular] + pmet_HMR_6883 [cytosol] → GSH [cytosol] + L-dopaquinone [cytosol]
   Genes: GSTO2

249. (No3)
   2.8935e-08 prot_P09211 [extracellular] + pmet_HMR_6883 [cytosol] → GSH [cytosol] + L-dopaquinone [cytosol]
   Genes: GSTP1

250. (No4)
   2.8935e-08 prot_Q99735 [extracellular] + pmet_HMR_6883 [cytosol] → GSH [cytosol] + L-dopaquinone [cytosol]
   Genes: MGST2

251. (No5)
   2.8935e-08 prot_O43708 [extracellular] + pmet_HMR_6883 [cytosol] → GSH [cytosol] + L-dopaquinone [cytosol]
   Genes: GSTZ1

252. (No6)
   2.8935e-08 prot_P0CG30 [extracellular] + pmet_HMR_6883 [cytosol] → GSH [cytosol] + L-dopaquinone [cytosol]
   Genes: GSTT2B

253. (No7)
   2.8935e-08 prot_P09488 [extracellular] + pmet_HMR_6883 [cytosol] → GSH [cytosol] + L-dopaquinone [cytosol]
   Genes: GSTM1

254. (No8)
   2.8935e-08 prot_P46439 [extracellular] + pmet_HMR_6883 [cytosol] → GSH [cytosol] + L-dopaquinone [cytosol]
   Genes: GSTM5

255. (No9)
   2.8935e-08 prot_P21266 [extracellular] + pmet_HMR_6883 [cytosol] → GSH [cytosol] + L-dopaquinone [cytosol]
   Genes: GSTM3

256. (No10)
   2.8935e-08 prot_O14880 [extracellular] + pmet_HMR_6883 [cytosol] → GSH [cytosol] + L-dopaquinone [cytosol]
   Genes: MGST3

257. (No11)
   2.8935e-08 prot_P78417 [extracellular] + pmet_HMR_6883 [cytosol] → GSH [cytosol] + L-dopaquinone [cytosol]
   Genes: GSTO1

258. (No12)
   2.8935e-08 prot_O60760 [extracellular] + pmet_HMR_6883 [cytosol] → GSH [cytosol] + L-dopaquinone [cytosol]
   Genes: HPGDS

259. (No13)
   2.8935e-08 prot_Q03013 [extracellular] + pmet_HMR_6883 [cytosol] → GSH [cytosol] + L-dopaquinone [cytosol]
   Genes: GSTM4

260. (No14)
   2.8935e-08 prot_O15217 [extracellular] + pmet_HMR_6883 [cytosol] → GSH [cytosol] + L-dopaquinone [cytosol]
   Genes: GSTA4

261. (No15)
   2.8935e-08 prot_Q16772 [extracellular] + pmet_HMR_6883 [cytosol] → GSH [cytosol] + L-dopaquinone [cytosol]
   Genes: GSTA3

262. (No16)
   2.8935e-08 prot_Q7RTV2 [extracellular] + pmet_HMR_6883 [cytosol] → GSH [cytosol] + L-dopaquinone [cytosol]
   Genes: GSTA5

263. (No17)
   2.8935e-08 prot_Q9Y2Q3 [extracellular] + pmet_HMR_6883 [cytosol] → GSH [cytosol] + L-dopaquinone [cytosol]
   Genes: GSTK1

264. (No18)
   2.8935e-08 prot_P28161 [extracellular] + pmet_HMR_6883 [cytosol] → GSH [cytosol] + L-dopaquinone [cytosol]
   Genes: GSTM2

265. (No19)
   2.8935e-08 prot_P08263 [extracellular] + pmet_HMR_6883 [cytosol] → GSH [cytosol] + L-dopaquinone [cytosol]
   Genes: GSTA1

266. (No20)
   2.8935e-08 prot_P09210 [extracellular] + pmet_HMR_6883 [cytosol] → GSH [cytosol] + L-dopaquinone [cytosol]
   Genes: GSTA2

267. (No21)
   2.8935e-08 prot_P30711 [extracellular] + pmet_HMR_6883 [cytosol] → GSH [cytosol] + L-dopaquinone [cytosol]
   Genes: GSTT1

268. (reversible) (No2)
   2.0276e-07 prot_Q9H4Y5 [extracellular] + pmet_HMR_6883_REV [cytosol] → 5-S-glutathionyl-L-dopa [cytosol]
   Genes: GSTO2

269. (reversible) (No3)
   2.0276e-07 prot_P09211 [extracellular] + pmet_HMR_6883_REV [cytosol] → 5-S-glutathionyl-L-dopa [cytosol]
   Genes: GSTP1

270. (reversible) (No4)
   2.0276e-07 prot_Q99735 [extracellular] + pmet_HMR_6883_REV [cytosol] → 5-S-glutathionyl-L-dopa [cytosol]
   Genes: MGST2

271. (reversible) (No5)
   2.0276e-07 prot_O43708 [extracellular] + pmet_HMR_6883_REV [cytosol] → 5-S-glutathionyl-L-dopa [cytosol]
   Genes: GSTZ1

272. (reversible) (No6)
   2.0276e-07 prot_P0CG30 [extracellular] + pmet_HMR_6883_REV [cytosol] → 5-S-glutathionyl-L-dopa [cytosol]
   Genes: GSTT2B

273. (reversible) (No7)
   2.0276e-07 prot_P09488 [extracellular] + pmet_HMR_6883_REV [cytosol] → 5-S-glutathionyl-L-dopa [cytosol]
   Genes: GSTM1

274. (reversible) (No8)
   2.0276e-07 prot_P46439 [extracellular] + pmet_HMR_6883_REV [cytosol] → 5-S-glutathionyl-L-dopa [cytosol]
   Genes: GSTM5

275. (reversible) (No9)
   2.0276e-07 prot_P21266 [extracellular] + pmet_HMR_6883_REV [cytosol] → 5-S-glutathionyl-L-dopa [cytosol]
   Genes: GSTM3

276. (reversible) (No10)
   2.0276e-07 prot_O14880 [extracellular] + pmet_HMR_6883_REV [cytosol] → 5-S-glutathionyl-L-dopa [cytosol]
   Genes: MGST3

277. (reversible) (No11)
   2.0276e-07 prot_P78417 [extracellular] + pmet_HMR_6883_REV [cytosol] → 5-S-glutathionyl-L-dopa [cytosol]
   Genes: GSTO1

278. (reversible) (No12)
   2.0276e-07 prot_O60760 [extracellular] + pmet_HMR_6883_REV [cytosol] → 5-S-glutathionyl-L-dopa [cytosol]
   Genes: HPGDS

279. (reversible) (No13)
   2.0276e-07 prot_Q03013 [extracellular] + pmet_HMR_6883_REV [cytosol] → 5-S-glutathionyl-L-dopa [cytosol]
   Genes: GSTM4

280. (reversible) (No14)
   2.0276e-07 prot_O15217 [extracellular] + pmet_HMR_6883_REV [cytosol] → 5-S-glutathionyl-L-dopa [cytosol]
   Genes: GSTA4

281. (reversible) (No15)
   2.0276e-07 prot_Q16772 [extracellular] + pmet_HMR_6883_REV [cytosol] → 5-S-glutathionyl-L-dopa [cytosol]
   Genes: GSTA3

282. (reversible) (No16)
   2.0276e-07 prot_Q7RTV2 [extracellular] + pmet_HMR_6883_REV [cytosol] → 5-S-glutathionyl-L-dopa [cytosol]
   Genes: GSTA5

283. (reversible) (No17)
   2.0276e-07 prot_Q9Y2Q3 [extracellular] + pmet_HMR_6883_REV [cytosol] → 5-S-glutathionyl-L-dopa [cytosol]
   Genes: GSTK1

284. (reversible) (No18)
   2.0276e-07 prot_P28161 [extracellular] + pmet_HMR_6883_REV [cytosol] → 5-S-glutathionyl-L-dopa [cytosol]
   Genes: GSTM2

285. (reversible) (No19)
   2.0276e-07 prot_P08263 [extracellular] + pmet_HMR_6883_REV [cytosol] → 5-S-glutathionyl-L-dopa [cytosol]
   Genes: GSTA1

286. (reversible) (No20)
   2.0276e-07 prot_P09210 [extracellular] + pmet_HMR_6883_REV [cytosol] → 5-S-glutathionyl-L-dopa [cytosol]
   Genes: GSTA2

287. (reversible) (No21)
   2.0276e-07 prot_P30711 [extracellular] + pmet_HMR_6883_REV [cytosol] → 5-S-glutathionyl-L-dopa [cytosol]
   Genes: GSTT1

288. (No2)
   2.8935e-08 prot_Q9H4Y5 [extracellular] + pmet_HMR_6815 [cytosol] → dopaminochrome [cytosol] + GSH [cytosol]
   Genes: GSTO2

289. (No3)
   2.8935e-08 prot_P09211 [extracellular] + pmet_HMR_6815 [cytosol] → dopaminochrome [cytosol] + GSH [cytosol]
   Genes: GSTP1

290. (No4)
   2.8935e-08 prot_Q99735 [extracellular] + pmet_HMR_6815 [cytosol] → dopaminochrome [cytosol] + GSH [cytosol]
   Genes: MGST2

291. (No5)
   2.8935e-08 prot_O43708 [extracellular] + pmet_HMR_6815 [cytosol] → dopaminochrome [cytosol] + GSH [cytosol]
   Genes: GSTZ1

292. (No6)
   2.8935e-08 prot_P0CG30 [extracellular] + pmet_HMR_6815 [cytosol] → dopaminochrome [cytosol] + GSH [cytosol]
   Genes: GSTT2B

293. (No7)
   2.8935e-08 prot_P09488 [extracellular] + pmet_HMR_6815 [cytosol] → dopaminochrome [cytosol] + GSH [cytosol]
   Genes: GSTM1

294. (No8)
   2.8935e-08 prot_P46439 [extracellular] + pmet_HMR_6815 [cytosol] → dopaminochrome [cytosol] + GSH [cytosol]
   Genes: GSTM5

295. (No9)
   2.8935e-08 prot_P21266 [extracellular] + pmet_HMR_6815 [cytosol] → dopaminochrome [cytosol] + GSH [cytosol]
   Genes: GSTM3

296. (No10)
   2.8935e-08 prot_O14880 [extracellular] + pmet_HMR_6815 [cytosol] → dopaminochrome [cytosol] + GSH [cytosol]
   Genes: MGST3

297. (No11)
   2.8935e-08 prot_P78417 [extracellular] + pmet_HMR_6815 [cytosol] → dopaminochrome [cytosol] + GSH [cytosol]
   Genes: GSTO1

298. (No12)
   2.8935e-08 prot_O60760 [extracellular] + pmet_HMR_6815 [cytosol] → dopaminochrome [cytosol] + GSH [cytosol]
   Genes: HPGDS

299. (No13)
   2.8935e-08 prot_Q03013 [extracellular] + pmet_HMR_6815 [cytosol] → dopaminochrome [cytosol] + GSH [cytosol]
   Genes: GSTM4

300. (No14)
   2.8935e-08 prot_O15217 [extracellular] + pmet_HMR_6815 [cytosol] → dopaminochrome [cytosol] + GSH [cytosol]
   Genes: GSTA4

301. (No15)
   2.8935e-08 prot_Q16772 [extracellular] + pmet_HMR_6815 [cytosol] → dopaminochrome [cytosol] + GSH [cytosol]
   Genes: GSTA3

302. (No16)
   2.8935e-08 prot_Q7RTV2 [extracellular] + pmet_HMR_6815 [cytosol] → dopaminochrome [cytosol] + GSH [cytosol]
   Genes: GSTA5

303. (No17)
   2.8935e-08 prot_Q9Y2Q3 [extracellular] + pmet_HMR_6815 [cytosol] → dopaminochrome [cytosol] + GSH [cytosol]
   Genes: GSTK1

304. (No18)
   2.8935e-08 prot_P28161 [extracellular] + pmet_HMR_6815 [cytosol] → dopaminochrome [cytosol] + GSH [cytosol]
   Genes: GSTM2

305. (No19)
   2.8935e-08 prot_P08263 [extracellular] + pmet_HMR_6815 [cytosol] → dopaminochrome [cytosol] + GSH [cytosol]
   Genes: GSTA1

306. (No20)
   2.8935e-08 prot_P09210 [extracellular] + pmet_HMR_6815 [cytosol] → dopaminochrome [cytosol] + GSH [cytosol]
   Genes: GSTA2

307. (No21)
   2.8935e-08 prot_P30711 [extracellular] + pmet_HMR_6815 [cytosol] → dopaminochrome [cytosol] + GSH [cytosol]
   Genes: GSTT1

308. (reversible) (No2)
   2.0276e-07 prot_Q9H4Y5 [extracellular] + pmet_HMR_6815_REV [cytosol] → 5-S-glutathionyl-aminochrome reduced [cytosol]
   Genes: GSTO2

309. (reversible) (No3)
   2.0276e-07 prot_P09211 [extracellular] + pmet_HMR_6815_REV [cytosol] → 5-S-glutathionyl-aminochrome reduced [cytosol]
   Genes: GSTP1

310. (reversible) (No4)
   2.0276e-07 prot_Q99735 [extracellular] + pmet_HMR_6815_REV [cytosol] → 5-S-glutathionyl-aminochrome reduced [cytosol]
   Genes: MGST2

311. (reversible) (No5)
   2.0276e-07 prot_O43708 [extracellular] + pmet_HMR_6815_REV [cytosol] → 5-S-glutathionyl-aminochrome reduced [cytosol]
   Genes: GSTZ1

312. (reversible) (No6)
   2.0276e-07 prot_P0CG30 [extracellular] + pmet_HMR_6815_REV [cytosol] → 5-S-glutathionyl-aminochrome reduced [cytosol]
   Genes: GSTT2B

313. (reversible) (No7)
   2.0276e-07 prot_P09488 [extracellular] + pmet_HMR_6815_REV [cytosol] → 5-S-glutathionyl-aminochrome reduced [cytosol]
   Genes: GSTM1

314. (reversible) (No8)
   2.0276e-07 prot_P46439 [extracellular] + pmet_HMR_6815_REV [cytosol] → 5-S-glutathionyl-aminochrome reduced [cytosol]
   Genes: GSTM5

315. (reversible) (No9)
   2.0276e-07 prot_P21266 [extracellular] + pmet_HMR_6815_REV [cytosol] → 5-S-glutathionyl-aminochrome reduced [cytosol]
   Genes: GSTM3

316. (reversible) (No10)
   2.0276e-07 prot_O14880 [extracellular] + pmet_HMR_6815_REV [cytosol] → 5-S-glutathionyl-aminochrome reduced [cytosol]
   Genes: MGST3

317. (reversible) (No11)
   2.0276e-07 prot_P78417 [extracellular] + pmet_HMR_6815_REV [cytosol] → 5-S-glutathionyl-aminochrome reduced [cytosol]
   Genes: GSTO1

318. (reversible) (No12)
   2.0276e-07 prot_O60760 [extracellular] + pmet_HMR_6815_REV [cytosol] → 5-S-glutathionyl-aminochrome reduced [cytosol]
   Genes: HPGDS

319. (reversible) (No13)
   2.0276e-07 prot_Q03013 [extracellular] + pmet_HMR_6815_REV [cytosol] → 5-S-glutathionyl-aminochrome reduced [cytosol]
   Genes: GSTM4

320. (reversible) (No14)
   2.0276e-07 prot_O15217 [extracellular] + pmet_HMR_6815_REV [cytosol] → 5-S-glutathionyl-aminochrome reduced [cytosol]
   Genes: GSTA4

321. (reversible) (No15)
   2.0276e-07 prot_Q16772 [extracellular] + pmet_HMR_6815_REV [cytosol] → 5-S-glutathionyl-aminochrome reduced [cytosol]
   Genes: GSTA3

322. (reversible) (No16)
   2.0276e-07 prot_Q7RTV2 [extracellular] + pmet_HMR_6815_REV [cytosol] → 5-S-glutathionyl-aminochrome reduced [cytosol]
   Genes: GSTA5

323. (reversible) (No17)
   2.0276e-07 prot_Q9Y2Q3 [extracellular] + pmet_HMR_6815_REV [cytosol] → 5-S-glutathionyl-aminochrome reduced [cytosol]
   Genes: GSTK1

324. (reversible) (No18)
   2.0276e-07 prot_P28161 [extracellular] + pmet_HMR_6815_REV [cytosol] → 5-S-glutathionyl-aminochrome reduced [cytosol]
   Genes: GSTM2

325. (reversible) (No19)
   2.0276e-07 prot_P08263 [extracellular] + pmet_HMR_6815_REV [cytosol] → 5-S-glutathionyl-aminochrome reduced [cytosol]
   Genes: GSTA1

326. (reversible) (No20)
   2.0276e-07 prot_P09210 [extracellular] + pmet_HMR_6815_REV [cytosol] → 5-S-glutathionyl-aminochrome reduced [cytosol]
   Genes: GSTA2

327. (reversible) (No21)
   2.0276e-07 prot_P30711 [extracellular] + pmet_HMR_6815_REV [cytosol] → 5-S-glutathionyl-aminochrome reduced [cytosol]
   Genes: GSTT1

328. (reversible) (No2)
   8.0283e-06 prot_P07202 [extracellular] + pmet_HMR_6813_REV [cytosol] → dopaminochrome [cytosol] + 2 H+ [cytosol] + H2O [cytosol]
   Genes: TPO

329. (reversible) (No3)
   2.9026e-07 prot_P30041 [extracellular] + pmet_HMR_6813_REV [cytosol] → dopaminochrome [cytosol] + 2 H+ [cytosol] + H2O [cytosol]
   Genes: PRDX6

330. (reversible) (No4)
   4.5314e-05 prot_P11678 [extracellular] + pmet_HMR_6813_REV [cytosol] → dopaminochrome [cytosol] + 2 H+ [cytosol] + H2O [cytosol]
   Genes: EPX

331. (reversible) (No5)
   4.5314e-05 prot_P22079 [extracellular] + pmet_HMR_6813_REV [cytosol] → dopaminochrome [cytosol] + 2 H+ [cytosol] + H2O [cytosol]
   Genes: LPO

332. (No2)
   pmet_HMR_6811 [cytosol] + 2.8935e-08 prot_Q9H4Y5 [extracellular] → dopamine-O-quinone [cytosol] + GSH [cytosol]
   Genes: GSTO2

333. (No3)
   pmet_HMR_6811 [cytosol] + 2.8935e-08 prot_P09211 [extracellular] → dopamine-O-quinone [cytosol] + GSH [cytosol]
   Genes: GSTP1

334. (No4)
   pmet_HMR_6811 [cytosol] + 2.8935e-08 prot_Q99735 [extracellular] → dopamine-O-quinone [cytosol] + GSH [cytosol]
   Genes: MGST2

335. (No5)
   2.8935e-08 prot_O43708 [extracellular] + pmet_HMR_6811 [cytosol] → dopamine-O-quinone [cytosol] + GSH [cytosol]
   Genes: GSTZ1

336. (No6)
   pmet_HMR_6811 [cytosol] + 2.8935e-08 prot_P0CG30 [extracellular] → dopamine-O-quinone [cytosol] + GSH [cytosol]
   Genes: GSTT2B

337. (No7)
   pmet_HMR_6811 [cytosol] + 2.8935e-08 prot_P09488 [extracellular] → dopamine-O-quinone [cytosol] + GSH [cytosol]
   Genes: GSTM1

338. (No8)
   pmet_HMR_6811 [cytosol] + 2.8935e-08 prot_P46439 [extracellular] → dopamine-O-quinone [cytosol] + GSH [cytosol]
   Genes: GSTM5

339. (No9)
   pmet_HMR_6811 [cytosol] + 2.8935e-08 prot_P21266 [extracellular] → dopamine-O-quinone [cytosol] + GSH [cytosol]
   Genes: GSTM3

340. (No10)
   pmet_HMR_6811 [cytosol] + 2.8935e-08 prot_O14880 [extracellular] → dopamine-O-quinone [cytosol] + GSH [cytosol]
   Genes: MGST3

341. (No11)
   pmet_HMR_6811 [cytosol] + 2.8935e-08 prot_P78417 [extracellular] → dopamine-O-quinone [cytosol] + GSH [cytosol]
   Genes: GSTO1

342. (No12)
   pmet_HMR_6811 [cytosol] + 2.8935e-08 prot_O60760 [extracellular] → dopamine-O-quinone [cytosol] + GSH [cytosol]
   Genes: HPGDS

343. (No13)
   pmet_HMR_6811 [cytosol] + 2.8935e-08 prot_Q03013 [extracellular] → dopamine-O-quinone [cytosol] + GSH [cytosol]
   Genes: GSTM4

344. (No14)
   pmet_HMR_6811 [cytosol] + 2.8935e-08 prot_O15217 [extracellular] → dopamine-O-quinone [cytosol] + GSH [cytosol]
   Genes: GSTA4

345. (No15)
   pmet_HMR_6811 [cytosol] + 2.8935e-08 prot_Q16772 [extracellular] → dopamine-O-quinone [cytosol] + GSH [cytosol]
   Genes: GSTA3

346. (No16)
   pmet_HMR_6811 [cytosol] + 2.8935e-08 prot_Q7RTV2 [extracellular] → dopamine-O-quinone [cytosol] + GSH [cytosol]
   Genes: GSTA5

347. (No17)
   pmet_HMR_6811 [cytosol] + 2.8935e-08 prot_Q9Y2Q3 [extracellular] → dopamine-O-quinone [cytosol] + GSH [cytosol]
   Genes: GSTK1

348. (No18)
   pmet_HMR_6811 [cytosol] + 2.8935e-08 prot_P28161 [extracellular] → dopamine-O-quinone [cytosol] + GSH [cytosol]
   Genes: GSTM2

349. (No19)
   pmet_HMR_6811 [cytosol] + 2.8935e-08 prot_P08263 [extracellular] → dopamine-O-quinone [cytosol] + GSH [cytosol]
   Genes: GSTA1

350. (No20)
   pmet_HMR_6811 [cytosol] + 2.8935e-08 prot_P09210 [extracellular] → dopamine-O-quinone [cytosol] + GSH [cytosol]
   Genes: GSTA2

351. (No21)
   pmet_HMR_6811 [cytosol] + 2.8935e-08 prot_P30711 [extracellular] → dopamine-O-quinone [cytosol] + GSH [cytosol]
   Genes: GSTT1

352. (reversible) (No2)
   2.0276e-07 prot_Q9H4Y5 [extracellular] + pmet_HMR_6811_REV [cytosol] → 5-S-glutathionyl-dopamine [cytosol]
   Genes: GSTO2

353. (reversible) (No3)
   2.0276e-07 prot_P09211 [extracellular] + pmet_HMR_6811_REV [cytosol] → 5-S-glutathionyl-dopamine [cytosol]
   Genes: GSTP1

354. (reversible) (No4)
   2.0276e-07 prot_Q99735 [extracellular] + pmet_HMR_6811_REV [cytosol] → 5-S-glutathionyl-dopamine [cytosol]
   Genes: MGST2

355. (reversible) (No5)
   2.0276e-07 prot_O43708 [extracellular] + pmet_HMR_6811_REV [cytosol] → 5-S-glutathionyl-dopamine [cytosol]
   Genes: GSTZ1

356. (reversible) (No6)
   2.0276e-07 prot_P0CG30 [extracellular] + pmet_HMR_6811_REV [cytosol] → 5-S-glutathionyl-dopamine [cytosol]
   Genes: GSTT2B

357. (reversible) (No7)
   2.0276e-07 prot_P09488 [extracellular] + pmet_HMR_6811_REV [cytosol] → 5-S-glutathionyl-dopamine [cytosol]
   Genes: GSTM1

358. (reversible) (No8)
   2.0276e-07 prot_P46439 [extracellular] + pmet_HMR_6811_REV [cytosol] → 5-S-glutathionyl-dopamine [cytosol]
   Genes: GSTM5

359. (reversible) (No9)
   2.0276e-07 prot_P21266 [extracellular] + pmet_HMR_6811_REV [cytosol] → 5-S-glutathionyl-dopamine [cytosol]
   Genes: GSTM3

360. (reversible) (No10)
   2.0276e-07 prot_O14880 [extracellular] + pmet_HMR_6811_REV [cytosol] → 5-S-glutathionyl-dopamine [cytosol]
   Genes: MGST3

361. (reversible) (No11)
   2.0276e-07 prot_P78417 [extracellular] + pmet_HMR_6811_REV [cytosol] → 5-S-glutathionyl-dopamine [cytosol]
   Genes: GSTO1

362. (reversible) (No12)
   2.0276e-07 prot_O60760 [extracellular] + pmet_HMR_6811_REV [cytosol] → 5-S-glutathionyl-dopamine [cytosol]
   Genes: HPGDS

363. (reversible) (No13)
   2.0276e-07 prot_Q03013 [extracellular] + pmet_HMR_6811_REV [cytosol] → 5-S-glutathionyl-dopamine [cytosol]
   Genes: GSTM4

364. (reversible) (No14)
   2.0276e-07 prot_O15217 [extracellular] + pmet_HMR_6811_REV [cytosol] → 5-S-glutathionyl-dopamine [cytosol]
   Genes: GSTA4

365. (reversible) (No15)
   2.0276e-07 prot_Q16772 [extracellular] + pmet_HMR_6811_REV [cytosol] → 5-S-glutathionyl-dopamine [cytosol]
   Genes: GSTA3

366. (reversible) (No16)
   2.0276e-07 prot_Q7RTV2 [extracellular] + pmet_HMR_6811_REV [cytosol] → 5-S-glutathionyl-dopamine [cytosol]
   Genes: GSTA5

367. (reversible) (No17)
   2.0276e-07 prot_Q9Y2Q3 [extracellular] + pmet_HMR_6811_REV [cytosol] → 5-S-glutathionyl-dopamine [cytosol]
   Genes: GSTK1

368. (reversible) (No18)
   2.0276e-07 prot_P28161 [extracellular] + pmet_HMR_6811_REV [cytosol] → 5-S-glutathionyl-dopamine [cytosol]
   Genes: GSTM2

369. (reversible) (No19)
   2.0276e-07 prot_P08263 [extracellular] + pmet_HMR_6811_REV [cytosol] → 5-S-glutathionyl-dopamine [cytosol]
   Genes: GSTA1

370. (reversible) (No20)
   2.0276e-07 prot_P09210 [extracellular] + pmet_HMR_6811_REV [cytosol] → 5-S-glutathionyl-dopamine [cytosol]
   Genes: GSTA2

371. (reversible) (No21)
   2.0276e-07 prot_P30711 [extracellular] + pmet_HMR_6811_REV [cytosol] → 5-S-glutathionyl-dopamine [cytosol]
   Genes: GSTT1

372. (No2)
   4.5314e-05 prot_P11678 [extracellular] + pmet_HMR_6808 [cytosol] → dopamine-O-quinone [cytosol] + 2 H2O [cytosol]
   Genes: EPX

373. (No3)
   4.5314e-05 prot_Q92626 [extracellular] + pmet_HMR_6808 [cytosol] → dopamine-O-quinone [cytosol] + 2 H2O [cytosol]
   Genes: PXDN

374. (No4)
   4.5314e-05 prot_A1KZ92 [extracellular] + pmet_HMR_6808 [cytosol] → dopamine-O-quinone [cytosol] + 2 H2O [cytosol]
   Genes: PXDNL

375. (No5)
   4.5314e-05 prot_P22079 [extracellular] + pmet_HMR_6808 [cytosol] → dopamine-O-quinone [cytosol] + 2 H2O [cytosol]
   Genes: LPO

376. (No1)
   salsolinol-1-carboxylate [cytosol] + 0.00011201 prot_P20711 [extracellular] → 1,2-dehydrosalsolinol [cytosol] + CO2 [cytosol] + 2 H+ [cytosol]
   Genes: DDC

377. (arm)
   3,5,3,5-tetraiodo-L-thyronine-beta-D-glucuronoside + H+ + UDP → pmet_HMR_6800  (cytosol)
   Genes: UGT2B10 or UGT2A3 or UGT2B28 or UGT3A1 or UGT2B4 or UGT1A6 or UGT3A2 or UGT2B7 or UGT2A1 or UGT2B15 or UGT2B17 or UGT2B11 or UGT1A5 or UGT1A9 or UGT1A1 or ENSG00000242366 or UGT1A10 or UGT1A3 or UGT1A7 or UGT1A4

378. (No1)
   pmet_HMR_6800 [cytosol] + 1.9399e-07 prot_P36537 [extracellular] → thyroxine [cytosol] + UDP-glucuronate [cytosol]
   Genes: UGT2B10

379. (reversible) (arm)
   thyroxine + UDP-glucuronate → pmet_HMR_6800_REV  (cytosol)
   Genes: UGT2B10 or UGT2A3 or UGT2B28 or UGT3A1 or UGT2B4 or UGT1A6 or UGT3A2 or UGT2B7 or UGT2A1 or UGT2B15 or UGT2B17 or UGT2B11 or UGT1A5 or UGT1A9 or UGT1A1 or ENSG00000242366 or UGT1A10 or UGT1A3 or UGT1A7 or UGT1A4

380. (reversible) (No1)
   1.9399e-07 prot_P36537 [extracellular] + pmet_HMR_6800_REV [cytosol] → 3,5,3,5-tetraiodo-L-thyronine-beta-D-glucuronoside [cytosol] + H+ [cytosol] + UDP [cytosol]
   Genes: UGT2B10

381. (reversible) (No2)
   1.9399e-07 prot_Q6UWM9 [extracellular] + pmet_HMR_6800_REV [cytosol] → 3,5,3,5-tetraiodo-L-thyronine-beta-D-glucuronoside [cytosol] + H+ [cytosol] + UDP [cytosol]
   Genes: UGT2A3

382. (reversible) (No3)
   1.9399e-07 prot_Q9BY64 [extracellular] + pmet_HMR_6800_REV [cytosol] → 3,5,3,5-tetraiodo-L-thyronine-beta-D-glucuronoside [cytosol] + H+ [cytosol] + UDP [cytosol]
   Genes: UGT2B28

383. (reversible) (No4)
   1.9399e-07 prot_Q6NUS8 [extracellular] + pmet_HMR_6800_REV [cytosol] → 3,5,3,5-tetraiodo-L-thyronine-beta-D-glucuronoside [cytosol] + H+ [cytosol] + UDP [cytosol]
   Genes: UGT3A1

384. (reversible) (No5)
   1.9399e-07 prot_P06133 [extracellular] + pmet_HMR_6800_REV [cytosol] → 3,5,3,5-tetraiodo-L-thyronine-beta-D-glucuronoside [cytosol] + H+ [cytosol] + UDP [cytosol]
   Genes: UGT2B4

385. (reversible) (No6)
   1.9399e-07 prot_P19224 [extracellular] + pmet_HMR_6800_REV [cytosol] → 3,5,3,5-tetraiodo-L-thyronine-beta-D-glucuronoside [cytosol] + H+ [cytosol] + UDP [cytosol]
   Genes: UGT1A6

386. (reversible) (No7)
   1.9399e-07 prot_Q3SY77 [extracellular] + pmet_HMR_6800_REV [cytosol] → 3,5,3,5-tetraiodo-L-thyronine-beta-D-glucuronoside [cytosol] + H+ [cytosol] + UDP [cytosol]
   Genes: UGT3A2

387. (reversible) (No8)
   1.9399e-07 prot_P16662 [extracellular] + pmet_HMR_6800_REV [cytosol] → 3,5,3,5-tetraiodo-L-thyronine-beta-D-glucuronoside [cytosol] + H+ [cytosol] + UDP [cytosol]
   Genes: UGT2B7

388. (reversible) (No9)
   1.9399e-07 prot_Q9Y4X1 [extracellular] + pmet_HMR_6800_REV [cytosol] → 3,5,3,5-tetraiodo-L-thyronine-beta-D-glucuronoside [cytosol] + H+ [cytosol] + UDP [cytosol]
   Genes: UGT2A1

389. (reversible) (No10)
   1.9399e-07 prot_P54855 [extracellular] + pmet_HMR_6800_REV [cytosol] → 3,5,3,5-tetraiodo-L-thyronine-beta-D-glucuronoside [cytosol] + H+ [cytosol] + UDP [cytosol]
   Genes: UGT2B15

390. (reversible) (No11)
   1.9399e-07 prot_O75795 [extracellular] + pmet_HMR_6800_REV [cytosol] → 3,5,3,5-tetraiodo-L-thyronine-beta-D-glucuronoside [cytosol] + H+ [cytosol] + UDP [cytosol]
   Genes: UGT2B17

391. (reversible) (No12)
   1.9399e-07 prot_O75310 [extracellular] + pmet_HMR_6800_REV [cytosol] → 3,5,3,5-tetraiodo-L-thyronine-beta-D-glucuronoside [cytosol] + H+ [cytosol] + UDP [cytosol]
   Genes: UGT2B11

392. (reversible) (No13)
   1.9399e-07 prot_P35504 [extracellular] + pmet_HMR_6800_REV [cytosol] → 3,5,3,5-tetraiodo-L-thyronine-beta-D-glucuronoside [cytosol] + H+ [cytosol] + UDP [cytosol]
   Genes: UGT1A5

393. (reversible) (No14)
   1.9399e-07 prot_O60656 [extracellular] + pmet_HMR_6800_REV [cytosol] → 3,5,3,5-tetraiodo-L-thyronine-beta-D-glucuronoside [cytosol] + H+ [cytosol] + UDP [cytosol]
   Genes: UGT1A9

394. (reversible) (No15)
   1.9399e-07 prot_P22309 [extracellular] + pmet_HMR_6800_REV [cytosol] → 3,5,3,5-tetraiodo-L-thyronine-beta-D-glucuronoside [cytosol] + H+ [cytosol] + UDP [cytosol]
   Genes: UGT1A1

395. (reversible) (No16)
   1.9399e-07 prot_Q9HAW9 [extracellular] + pmet_HMR_6800_REV [cytosol] → 3,5,3,5-tetraiodo-L-thyronine-beta-D-glucuronoside [cytosol] + H+ [cytosol] + UDP [cytosol]
   Genes: ENSG00000242366

396. (reversible) (No17)
   1.9399e-07 prot_Q9HAW8 [extracellular] + pmet_HMR_6800_REV [cytosol] → 3,5,3,5-tetraiodo-L-thyronine-beta-D-glucuronoside [cytosol] + H+ [cytosol] + UDP [cytosol]
   Genes: UGT1A10

397. (reversible) (No18)
   1.9399e-07 prot_P35503 [extracellular] + pmet_HMR_6800_REV [cytosol] → 3,5,3,5-tetraiodo-L-thyronine-beta-D-glucuronoside [cytosol] + H+ [cytosol] + UDP [cytosol]
   Genes: UGT1A3

398. (reversible) (No19)
   1.9399e-07 prot_Q9HAW7 [extracellular] + pmet_HMR_6800_REV [cytosol] → 3,5,3,5-tetraiodo-L-thyronine-beta-D-glucuronoside [cytosol] + H+ [cytosol] + UDP [cytosol]
   Genes: UGT1A7

399. (reversible) (No20)
   1.9399e-07 prot_P22310 [extracellular] + pmet_HMR_6800_REV [cytosol] → 3,5,3,5-tetraiodo-L-thyronine-beta-D-glucuronoside [cytosol] + H+ [cytosol] + UDP [cytosol]
   Genes: UGT1A4

400. (reversible) (arm)
   NADPH + thyroxine → pmet_HMR_6854_REV  (cytosol)
   Genes: DIO2 or DIO1

401. (reversible) (No1)
   2.6882 prot_Q92813 [extracellular] + pmet_HMR_6854_REV [cytosol] → iodide [cytosol] + NADP+ [cytosol] + triiodothyronine [cytosol]
   Genes: DIO2

402. (arm)
   3,3-diiodo-L-thyronine + iodide + NADP+ → pmet_HMR_6826  (cytosol)
   Genes: DIO3 or DIO2 or DIO1

403. (No1)
   pmet_HMR_6826 [cytosol] + 427.35 prot_P55073 [extracellular] → NADPH [cytosol] + triiodothyronine [cytosol]
   Genes: DIO3

404. (arm)
   iodide + NADP+ + triiodothyronine → pmet_HMR_6854  (cytosol)
   Genes: DIO2 or DIO1

405. (No1)
   2.6882 prot_Q92813 [extracellular] + pmet_HMR_6854 [cytosol] → NADPH [cytosol] + thyroxine [cytosol]
   Genes: DIO2

406. (No2)
   2.6882 prot_P49895 [extracellular] + pmet_HMR_6854 [cytosol] → NADPH [cytosol] + thyroxine [cytosol]
   Genes: DIO1

407. (reversible) (arm)
   NADPH + triiodothyronine → pmet_HMR_6826_REV  (cytosol)
   Genes: DIO3 or DIO2 or DIO1

408. (reversible) (No1)
   427.35 prot_P55073 [extracellular] + pmet_HMR_6826_REV [cytosol] → 3,3-diiodo-L-thyronine [cytosol] + iodide [cytosol] + NADP+ [cytosol]
   Genes: DIO3

409. (arm)
   3,3-diiodo-L-thyronine + PAPS → pmet_HMR_6829  (cytosol)
   Genes: NDST1 or UST or CHST10 or CHST8 or SULT4A1 or CHST5 or HS6ST1 or NDST4 or CHST4 or CHST7 or HS2ST1 or CHST9 or GAL3ST2 or NDST3 or NDST2 or HS6ST2 or SULT1B1 or CHST2 or GAL3ST3 or CHST6 or HS6ST3 or GAL3ST4 or SULT1C4 or SULT1C2

410. (No1)
   pmet_HMR_6829 [cytosol] + 8.8113e-05 prot_P52848 [extracellular] → 3,3-diiodo-L-thyronine-4-O-sulfate [cytosol] + PAP [cytosol]
   Genes: NDST1

411. (No1)
   3,3-diiodo-L-thyronine-4-O-sulfate [cytosol] + H2O [cytosol] + 4.2867e-05 prot_P08842 [extracellular] → 3,3-diiodo-L-thyronine [cytosol] + H+ [cytosol] + sulfate [cytosol]
   Genes: STS

412. (arm)
   3,3-diiodo-L-thyronine + iodide + NADP+ → pmet_HMR_6834  (cytosol)
   Genes: DIO2 or DIO1

413. (No1)
   2.6882 prot_Q92813 [extracellular] + pmet_HMR_6834 [cytosol] → NADPH [cytosol] + reverse triiodthyronine [cytosol]
   Genes: DIO2

414. (arm)
   PAPS + reverse triiodthyronine → pmet_HMR_6838  (cytosol)
   Genes: SULT1B1 or SULT1C2

415. (No1)
   0.00053419 prot_O43704 [extracellular] + pmet_HMR_6838 [cytosol] → 3,5,3-triiodothyronine-4-sulfate [cytosol] + PAP [cytosol]
   Genes: SULT1B1

416. (No1)
   3,5,3-triiodothyronine-4-sulfate [cytosol] + H2O [cytosol] + 4.2867e-05 prot_P08842 [extracellular] → H+ [cytosol] + reverse triiodthyronine [cytosol] + sulfate [cytosol]
   Genes: STS

417. (reversible) (arm)
   NADPH + reverse triiodthyronine → pmet_HMR_6834_REV  (cytosol)
   Genes: DIO2 or DIO1

418. (reversible) (No1)
   2.6882 prot_Q92813 [extracellular] + pmet_HMR_6834_REV [cytosol] → 3,3-diiodo-L-thyronine [cytosol] + iodide [cytosol] + NADP+ [cytosol]
   Genes: DIO2

419. (reversible) (No2)
   2.6882 prot_P49895 [extracellular] + pmet_HMR_6834_REV [cytosol] → 3,3-diiodo-L-thyronine [cytosol] + iodide [cytosol] + NADP+ [cytosol]
   Genes: DIO1

420. (reversible) (arm)
   reverse triiodthyronine + UDP-glucuronate → pmet_HMR_6836_REV  (cytosol)
   Genes: UGT2B10 or UGT2A3 or UGT2B28 or UGT3A1 or UGT2B4 or UGT1A6 or UGT3A2 or UGT2B7 or UGT2A1 or UGT2B15 or UGT2B17 or UGT2B11 or UGT1A5 or UGT1A9 or UGT1A1 or ENSG00000242366 or UGT1A10 or UGT1A3 or UGT1A7 or UGT1A4